agita_genomic (mishakula-group/Dechloromonas_agitata_GSM): sucrose degradation VII (sucrose 3-dehydrogenase)
Organism: an organism or community that the file does not name
3 reactions and 2 genes.

1. ATP:D-fructose 6-phosphotransferase, EC 2.7.1.4
   ATP-c0 + D-Fructose-c0 => H+-c0 + ADP-c0 + D-fructose-6-phosphate  (cytosol)
   Genes: NZ_KI912532_1_1518176_1517277 or NZ_KI912532_1_839601_840488

2. ATP:D-fructose 6-phosphotransferase, EC 2.7.1.4
   ATP-c0 + D-Fructose-c0 => H+-c0 + ADP-c0 + beta-D-Fructose 6-phosphate-c0  (cytosol)
   Genes: NZ_KI912532_1_1518176_1517277 or NZ_KI912532_1_839601_840488

3. ATP:D-fructose 6-phosphotransferase, EC 2.7.1.4
   ATP-c0 + beta-D-Fructose-c0 => H+-c0 + ADP-c0 + beta-D-Fructose 6-phosphate-c0  (cytosol)
   Genes: NZ_KI912532_1_1518176_1517277 or NZ_KI912532_1_839601_840488

Genes: NZ_KI912532_1_1518176_1517277, NZ_KI912532_1_839601_840488